Lachnobacterium_bovis_NK4B19_[LacbovNK4B19_FD]-draft (thh32/MiMiC2): gamma-linolenate biosynthesis II (animals)
Organism: Lachnobacterium bovis NK4B19
33 reactions.

1. Butanoate:CoA ligase (AMP-forming) (rxn00873_c0), EC 6.2.1.3
   ATP + CoA + Butyrate -> PPi + H+ + AMP + Butyryl-CoA  (cytosol)

2. Palmitate:CoA ligase (AMP-forming) (rxn00947_c0), EC 6.2.1.3
   ATP + CoA + Palmitate -> PPi + H+ + AMP + Palmitoyl-CoA  (cytosol)

3. FACOAL140(ISO) (rxn05247_c0), EC 6.2.1.3
   ATP + CoA + fa1 -> PPi + AMP + fa1coa  (cytosol)

4. FACOAL150(anteiso) (rxn05248_c0), EC 6.2.1.3
   ATP + CoA + fa4 -> PPi + AMP + fa4coa  (cytosol)

5. FACOAL150(ISO) (rxn05249_c0), EC 6.2.1.3
   ATP + CoA + fa3 -> PPi + AMP + fa3coa  (cytosol)

6. FACOAL160(ISO) (rxn05250_c0), EC 6.2.1.3
   ATP + CoA + fa6 -> PPi + AMP + fa6coa  (cytosol)

7. FACOAL170(anteiso) (rxn05251_c0), EC 6.2.1.3
   ATP + CoA + fa12 -> PPi + AMP + fa12coa  (cytosol)

8. FACOAL170(ISO) (rxn05252_c0), EC 6.2.1.3
   ATP + CoA + fa11 -> PPi + AMP + fa11coa  (cytosol)

9. acyl-coenzyme A ligase (rxn05736_c0), EC 6.2.1.3
   ATP + CoA + Myristic acid -> PPi + H+ + AMP + Myristoyl-CoA  (cytosol)

10. fatty-acid-CoA ligase (decanoate transport via vectoral Co-A coupling) (rxn08448_c0), EC 6.2.1.3
   ATP [cytosol] + CoA [cytosol] + H+ [extracellular space] + Decanoate [extracellular space] -> PPi [cytosol] + 2 H+ [cytosol] + AMP [cytosol] + Decanoyl-CoA [cytosol]

11. fatty-acid-CoA ligase (dodecanoate transport via vectoral Co-A coupling) (rxn08449_c0), EC 6.2.1.3
   ATP [cytosol] + CoA [cytosol] + H+ [extracellular space] + ddca [extracellular space] -> PPi [cytosol] + 2 H+ [cytosol] + AMP [cytosol] + Lauroyl-CoA [cytosol]

12. fatty-acid-CoA ligase (tetradecanoate transport via vectoral Co-A coupling) (rxn08450_c0), EC 6.2.1.3
   ATP [cytosol] + CoA [cytosol] + H+ [extracellular space] + Myristic acid [extracellular space] -> PPi [cytosol] + 2 H+ [cytosol] + AMP [cytosol] + Myristoyl-CoA [cytosol]

13. fatty-acid-CoA ligase (tetradecenoate transport via vectoral Co-A coupling) (rxn08451_c0), EC 6.2.1.3
   ATP [cytosol] + CoA [cytosol] + H+ [extracellular space] + tetradecenoate [extracellular space] -> PPi [cytosol] + H+ [cytosol] + AMP [cytosol] + Tetradecenoyl-CoA [cytosol]

14. fatty-acid-CoA ligase (hexadecanoate transport via vectoral Co-A coupling) (rxn08452_c0), EC 6.2.1.3
   ATP [cytosol] + CoA [cytosol] + H+ [extracellular space] + Palmitate [extracellular space] -> PPi [cytosol] + 2 H+ [cytosol] + AMP [cytosol] + Palmitoyl-CoA [cytosol]

15. fatty-acid-CoA ligase (hexadecenoate transport via vectoral Co-A coupling) (rxn08453_c0), EC 6.2.1.3
   ATP [cytosol] + CoA [cytosol] + H+ [extracellular space] + hexadecenoate [extracellular space] -> PPi [cytosol] + H+ [cytosol] + AMP [cytosol] + Hexadecenoyl-CoA [cytosol]

16. fatty-acid-CoA ligase (octadecanoate transport via vectoral Co-A coupling) (rxn08454_c0), EC 6.2.1.3
   ATP [cytosol] + CoA [cytosol] + H+ [extracellular space] + ocdca [extracellular space] -> PPi [cytosol] + 2 H+ [cytosol] + AMP [cytosol] + strcoa [cytosol]

17. fatty-acid-CoA ligase (octadecenoate transport via vectoral Co-A coupling) (rxn08455_c0), EC 6.2.1.3
   ATP [cytosol] + CoA [cytosol] + H+ [extracellular space] + octadecenoate [extracellular space] -> PPi [cytosol] + H+ [cytosol] + AMP [cytosol] + Octadecenoyl-CoA [cytosol]

18. fatty-acid-CoA ligase (hexanoate transport via vectoral Co-A coupling) (rxn08456_c0), EC 6.2.1.3
   ATP [cytosol] + CoA [cytosol] + H+ [extracellular space] + Hexanoate [extracellular space] -> PPi [cytosol] + 2 H+ [cytosol] + AMP [cytosol] + Hexanoyl-CoA [cytosol]

19. fatty-acid-CoA ligase (octanoate transport via vectoral Co-A coupling) (rxn08457_c0), EC 6.2.1.3
   ATP [cytosol] + CoA [cytosol] + H+ [extracellular space] + octanoate [extracellular space] -> PPi [cytosol] + 2 H+ [cytosol] + AMP [cytosol] + Octanoyl-CoA [cytosol]

20. octanoyl-CoA ligase (rxn09444_c0), EC 6.2.1.3
   ATP + CoA + octanoate -> PPi + H+ + AMP + Octanoyl-CoA  (cytosol)

21. fatty-acid--CoA ligase (octadecynoate) (rxn09447_c0), EC 6.2.1.3
   ATP + CoA + octadecynoate -> PPi + AMP + Octadecynoyl-CoA  (cytosol)

22. acyl-coenzyme A ligase (rxn09449_c0), EC 6.2.1.3
   ATP + CoA + ocdca -> PPi + H+ + AMP + strcoa  (cytosol)

23. acyl-coenzyme A ligase (rxn09452_c0), EC 6.2.1.3
   ATP + CoA + ddca -> PPi + H+ + AMP + Lauroyl-CoA  (cytosol)

24. fatty-acid--CoA ligase (decanoate), peroxisomal (rxn09453_c0), EC 6.2.1.3
   ATP + CoA + Decanoate -> PPi + H+ + AMP + Decanoyl-CoA  (cytosol)

25. fatty-acid--CoA ligase (Iso-C16:1) (rxn10019_c0), EC 6.2.1.3
   ATP + CoA + Fatty acid (Iso-C16:1) <-> PPi + H+ + AMP + Iso-C16:1 CoA  (cytosol)

26. fatty-acid--CoA ligase (anteiso-C17:1) (rxn10020_c0), EC 6.2.1.3
   ATP + CoA + Fatty acid (Anteiso-C17:1) <-> PPi + H+ + AMP + Anteiso-C17:1 CoA  (cytosol)

27. fatty-acid--CoA ligase (Iso-C17:1) (rxn10021_c0), EC 6.2.1.3
   ATP + CoA + Fatty acid (Iso-C17:1) <-> PPi + H+ + AMP + Iso-C17:1 CoA  (cytosol)

28. fatty-acid--CoA ligase (Iso-C14:0) (rxn10404_c0), EC 6.2.1.3
   ATP + CoA + fa1 -> PPi + AMP + Iso-C14:0 CoA  (cytosol)

29. fatty-acid--CoA ligase (anteiso-C15:0) (rxn10405_c0), EC 6.2.1.3
   ATP + CoA + fa4 -> PPi + AMP + Anteiso-C15:0 CoA  (cytosol)

30. fatty-acid--CoA ligase (Iso-C15:0) (rxn10406_c0), EC 6.2.1.3
   ATP + CoA + fa3 -> PPi + AMP + Iso-C15:0 CoA  (cytosol)

31. fatty-acid--CoA ligase (Iso-C16:0) (rxn10407_c0), EC 6.2.1.3
   ATP + CoA + fa6 -> PPi + AMP + Iso-C16:0 CoA  (cytosol)

32. fatty-acid--CoA ligase (Iso-C17:0) (rxn10409_c0), EC 6.2.1.3
   ATP + CoA + fa11 -> PPi + AMP + Iso-C17:0 CoA  (cytosol)

33. acyl coa transferase (c18:1(c9)) (rxn12282_c0), EC 6.2.1.3
   ATP + CoA + Oleate -> PPi + H+ + AMP + cis-octadec-9-enoyl-coa  (cytosol)